MegaModel for ASV00155 from 3 GCFs (ModelSEED/ProjectNotebooks): Citric Acid Cycle
Organism: an organism or community that the file does not name
9 reactions and 6 genes.
The model file names no subsystems; reactions are grouped by the subsystem or pathway that their identifiers have in BiGG, VMH, KEGG or MetaCyc, so a group may be only a fragment of its pathway.

1. aconitase (half-reaction A, Citrate hydro-lyase) (ACONTa), EC 4.2.1.3
   Citrate <=> cis-Aconitate + H2O  (cytosol)
   Genes: AW18_RS08920 and unknown gene
   MetaNetX MNXR443

2. aconitase (half-reaction B, Isocitrate hydro-lyase) (ACONTb), EC 4.2.1.3
   cis-Aconitate + H2O <=> Isocitrate  (cytosol)
   Genes: unknown gene and AW18_RS08920
   MetaNetX MNXR30609

3. Oxaloacetate synthase, reversible (OAASr), EC 2.3.3.1, 2.3.3.3, 4.1.3.7
   Citrate + CoA + H+ <=> Acetyl-CoA + H2O + Oxaloacetate  (cytosol)
   Genes: AW18_RS07395
   MetaNetX MNXR1298

4. Malate Dehydrogenase (MDH), EC 1.1.1.299, 1.1.1.37
   L-malate + NAD+ <=> H+ + NADH + Oxaloacetate  (cytosol)
   Rhea 21435; KEGG R00342; MetaNetX MNXR101439

5. fumarate reductase (FRD2), EC 1.3.99.1
   Fumarate + Menaquinol 8 => Succinate + Menaquinone 8  (cytosol)
   Genes: AW18_RS06580 or (AW18_RS06580 and AW18_RS06585)
   MetaNetX MNXR26704

6. succinate dehydrogenase (SUCD1), EC 1.3.5.2
   FAD + Succinate <=> FADH2 + Fumarate  (cytosol)
   Genes: AW18_RS06585 and AW18_RS06580 and unknown gene
   MetaNetX MNXR82874

7. fumarate reductase (FRD3), EC 1.3.99.1
   2-Demethylmenaquinol 8 + Fumarate => 2-Demethylmenaquinone 8 + Succinate  (cytosol)
   Genes: AW18_RS06580 or (AW18_RS06585 and AW18_RS06580)
   MetaNetX MNXR69006

8. succinyl-CoA synthetase (ADP-forming) (SUCOAS), EC 6.2.1.5
   ATP + CoA + Succinate <=> ADP + phosphate + Succinyl-CoA  (cytosol)
   Genes: AW18_RS01195 and AW18_RS01190
   MetaNetX MNXR4958

9. Fumarase (FUM), EC 4.2.1.2
   Fumarate + H2O <=> L-malate  (cytosol)
   Rhea 12463; KEGG R01082; MetaNetX MNXR99705